Tryptophan metabolism in Lachnoclostridium nov ERR2221159
Subsystem of AGORA2 Lachnoclostridium nov ERR2221159, a genome-scale metabolic model of Lachnoclostridium nov ERR2221159, version 2.01. It holds 9 reactions and 11 genes.
Reactions are grouped by the subsystem they have in other AGORA2 strains.

reaction | equation | compartment | EC | gene rule | PMID
Acetyl Coenzyme A C-Acetyltransferase | 2 Acetyl-CoA <-> Acetoacetyl-CoA + Coenzyme A | cytoplasm | 2.3.1.9 | ERR2221159.contigs.RAST.CDS.2569 or ERR2221159.contigs.RAST.CDS.2729 or ERR2221159.contigs.RAST.CDS.2112 or ERR2221159.contigs.RAST.CDS.2729 or ERR2221159.contigs.RAST.CDS.2112 or ERR2221159.contigs.RAST.CDS.2569 | -
anthranilate synthase | chorismate + L-glutamine -> anthranilate + L-glutamate + proton + Pyruvate | cytoplasm | 4.1.3.27 | ERR2221159.contigs.RAST.CDS.1580 and ERR2221159.contigs.RAST.CDS.1579 | -
anthranilate phosphoribosyltransferase | anthranilate + 5-Phospho-alpha-D-ribose 1-diphosphate -> Diphosphate + N-(5-Phospho-D-ribosyl)anthranilate | cytoplasm | 2.4.2.18 | ERR2221159.contigs.RAST.CDS.1581 | -
phosphoribosylanthranilate isomerase | N-(5-Phospho-D-ribosyl)anthranilate <-> 1-(2-Carboxyphenylamino)-1-deoxy-D-ribulose 5-phosphate | cytoplasm | 5.3.1.24 | ERR2221159.contigs.RAST.CDS.1583 | -
indole-3-glycerol-phosphate synthase | 1-(2-Carboxyphenylamino)-1-deoxy-D-ribulose 5-phosphate + proton -> C-(3-Indolyl)-glycerol 3-phosphate + Carbon dioxide + Water | cytoplasm | 4.1.1.48 | ERR2221159.contigs.RAST.CDS.1582 | -
tryptophan synthase (indoleglycerol phosphate) | C-(3-Indolyl)-glycerol 3-phosphate + L-serine -> Glyceraldehyde 3-phosphate + Water + L-tryptophan | cytoplasm | 4.2.1.20 | ERR2221159.contigs.RAST.CDS.1585 and (ERR2221159.contigs.RAST.CDS.1584 or ERR2221159.contigs.RAST.CDS.3882) | -
(1S,2R)-1-C-(indol-3-yl)glycerol 3-phosphate | C-(3-Indolyl)-glycerol 3-phosphate <-> Glyceraldehyde 3-phosphate + Indole | cytoplasm | 4.2.1.20 | ERR2221159.contigs.RAST.CDS.1585 and (ERR2221159.contigs.RAST.CDS.1584 or ERR2221159.contigs.RAST.CDS.3882) | -
tryptophan synthase (indole) | Indole + L-serine -> Water + L-tryptophan | cytoplasm | 4.2.1.122, 4.2.1.20 | (ERR2221159.contigs.RAST.CDS.1584 or ERR2221159.contigs.RAST.CDS.3882) and ERR2221159.contigs.RAST.CDS.1585 | -
anthranilate synthase 2 | chorismate + Ammonium -> anthranilate + Water + proton + Pyruvate | cytoplasm | 4.1.3.27 | ERR2221159.contigs.RAST.CDS.1580 and ERR2221159.contigs.RAST.CDS.1579 | -